output (mishakula-group/BioEMMA_article): vitamin K-epoxide cycle
Organism: an organism or community that the file does not name
9 reactions and 3 genes.

1. quinone reductase, EC 7.1.1.2, 1.6.5.3
   H+ + NADH + Menaquinone 7 -> NAD + mql7  (cytosol)
   Genes: GJPNBCKF_02683 or GJPNBCKF_03154 or GJPNBCKF_03606

2. NADH:quinone oxidoreductase, EC 1.6.5.2
   H+ + NADH + Chinone -> NAD + Quinol  (cytosol)
   Genes: GJPNBCKF_02683 or GJPNBCKF_03606

3. quinone reductase, EC 7.1.1.2, 1.6.5.3
   H+ + NADH + 2-Demethylmenaquinone 8 -> NAD + 2-Demethylmenaquinol 8  (cytosol)
   Genes: GJPNBCKF_02683 or GJPNBCKF_03154 or GJPNBCKF_03606

4. quinone reductase, EC 1.6.5.2
   H+ + NADPH + Ubiquinone-8 -> NADP + Ubiquinol-8  (cytosol)
   Genes: GJPNBCKF_02683 or GJPNBCKF_03606

5. quinone reductase, EC 1.6.5.2
   H+ + NADPH + 2-Demethylmenaquinone 8 -> NADP + 2-Demethylmenaquinol 8  (cytosol)
   Genes: GJPNBCKF_02683 or GJPNBCKF_03606

6. quinone reductase, EC 1.6.5.2
   H+ + NADPH + Menaquinone6 -> NADP + Menaquinol6  (cytosol)
   Genes: GJPNBCKF_02683 or GJPNBCKF_03606

7. quinone reductase, EC 1.6.5.2
   H+ + NADPH + 2-demethylmenaquinone-6 -> NADP + 2-[(2E,6E,10E,14E,18E)-3,7,11,15,19,23-hexamethyltetracosa-2,6,10,14,18,22-hexaen-1-yl]naphthalene-1,4-diol  (cytosol)
   Genes: GJPNBCKF_02683 or GJPNBCKF_03606

8. quinone reductase, EC 1.6.5.2
   H+ + NADH + 2-demethylmenaquinone-6 -> NAD + 2-[(2E,6E,10E,14E,18E)-3,7,11,15,19,23-hexamethyltetracosa-2,6,10,14,18,22-hexaen-1-yl]naphthalene-1,4-diol  (cytosol)
   Genes: GJPNBCKF_02683 or GJPNBCKF_03606

9. quinone reductase, EC 1.6.5.2
   H+ + NADH + Menaquinone6 -> NAD + Menaquinol6  (cytosol)
   Genes: GJPNBCKF_02683 or GJPNBCKF_03606

Genes: GJPNBCKF_02683, GJPNBCKF_03154, GJPNBCKF_03606